One subsystem of AGORA2 Providencia rettgeri DSM 1131, a genome-scale metabolic model of Providencia rettgeri DSM 1131, version 2.01: 10 reactions and 20 genes.
Reactions are grouped by the subsystem they have in other AGORA2 strains.

1. Carbamoyl-Phosphate Synthase (Glutamine-Hydrolysing), EC 6.3.5.5
   2 ATP + L-glutamine + H2O + Bicarbonate => 2 ADP + Carbamoyl phosphate + L-glutamate + 2 H+ + phosphate  (cytoplasm)
   Genes: 521000.6.4203_1.peg or 521000.6.4204_4.peg

2. aspartate carbamoyltransferase, EC 2.1.3.2
   L-aspartate + Carbamoyl phosphate => N-Carbamoyl-L-aspartate + H+ + phosphate  (cytoplasm)
   Genes: 521000.6.125_5.peg

3. Dihydroorotase, EC 3.5.2.3
   (S)-dihydroorotate + H2O <=> N-Carbamoyl-L-aspartate + H+  (cytoplasm)
   Genes: 521000.6.2943_6.peg

4. CTP Synthase (Glutamine), EC 6.3.4.2
   ATP + L-glutamine + H2O + UTP => ADP + CTP + L-glutamate + 2 H+ + phosphate  (cytoplasm)
   Genes: 521000.6.1096_19.peg

5. dihydoorotic acid dehydrogenase (quinone8), EC 1.3.5.2
   (S)-dihydroorotate + Ubiquinone-8 => Orotate + Ubiquinol-8  (cytoplasm)
   Genes: 521000.6.2797_7.peg

6. Orotidine-5-phosphate pyrophosphate phosphoribosyltransferase, EC 2.4.2.10
   Orotate + 5-Phospho-alpha-D-ribose 1-diphosphate => Orotidine 5-phosphate + Diphosphate  (cytoplasm)
   Genes: 521000.6.1616_13.peg

7. Orotidine-5-Phosphate Decarboxylase, EC 4.1.1.23
   H+ + Orotidine 5-phosphate => CO2 + UMP  (cytoplasm)
   Genes: 521000.6.1813_14.peg

8. dihydroorotic acid (menaquinone-8), EC 1.3.5.2
   (S)-dihydroorotate + Menaquinone 8 => Menaquinol 8 + Orotate  (cytoplasm)
   Genes: 521000.6.2797_7.peg

9. (S)-Dihydroorotateoxygen oxidoreductase, EC 1.3.3.1
   (S)-dihydroorotate + O2 => Hydrogen peroxide + Orotate  (cytoplasm)
   Genes: 521000.6.peg.2797

10. yUMP synthetase, EC 4.2.1.70
   alpha-D-Ribose 5-phosphate + uracil <=> H2O + Pseudouridine 5-phosphate  (cytoplasm)
   Genes: (521000.6.peg.1433 and 521000.6.peg.1434 and 521000.6.peg.1835 and 521000.6.peg.2102 and 521000.6.peg.2153 and 521000.6.peg.2186 and 521000.6.peg.2187 and 521000.6.peg.3384 and 521000.6.peg.3668) or (521000.6.peg.150 and 521000.6.peg.2352)

Subsystem: Pyrimidine synthesis